# Microbial metabolism in diverse environments - Pannonibacter phragmitetus (part 2 of 3)
KEGG pathway pphr01120
Organism: Pannonibacter phragmitetus (Prokaryotes > Bacteria > Alphaproteobacteria > Pannonibacter)
Projected from a reference pathway through KEGG orthologs, so not all of it need apply to this organism.

Further reactions:
Glycolate <=> Glyoxylate. Glycolate + Acceptor <=> Glyoxylate + Reduced acceptor (R00476, EC 1.1.99.14). Catalysed by glycolate dehydrogenase FAD-linked subunit: APZ00_01560; glycolate dehydrogenase FAD-binding subunit: APZ00_01555; glycolate dehydrogenase iron-sulfur subunit: APZ00_01550.
Glycolate <=> Glyoxylate. Glycolate + NAD+ <=> Glyoxylate + NADH + H+ (R00717, EC 1.1.1.26). Catalysed by glyoxylate reductase: APZ00_06500.
Fumarate + Acetoacetate <=> 4-Fumarylacetoacetate. Acetoacetate + Fumarate <=> 4-Fumarylacetoacetate + H2O (R01364, EC 3.7.1.2). Catalysed by fumarylacetoacetate (FAA) hydrolase: APZ00_24020.
(S)-Malate <=> Glyoxylate. (S)-Malate + CoA <=> Acetyl-CoA + H2O + Glyoxylate (R00472, EC 2.3.3.9). Catalysed by malate synthase: APZ00_23630.
Pyruvate <=> Phosphoenolpyruvate. ATP + Pyruvate <=> ADP + Phosphoenolpyruvate (R00200, EC 2.7.1.40). Catalysed by pyruvate kinase: APZ00_04455, APZ00_09290.
Pyruvate <=> Acetyl-CoA. Pyruvate + CoA + NAD+ <=> Acetyl-CoA + CO2 + NADH + H+ (R00209, EC 1.2.1.104). Catalysed by pyruvate dehydrogenase E1 component subunit alpha: APZ00_18060; pyruvate dehydrogenase E1 component subunit beta: APZ00_18065; pyruvate dehydrogenase E1 component: APZ00_07330; dihydrolipoyl dehydrogenase: APZ00_05520, APZ00_18075; pyruvate dehydrogenase E2 component (dihydrolipoyllysine-residue acetyltransferase): APZ00_18070.
Pyruvate + Succinate semialdehyde <=> 2,4-Dihydroxyhept-2-enedioate. Succinate semialdehyde + Pyruvate <=> 2,4-Dihydroxyhept-2-enedioate (R01647, EC 4.1.2.52). Catalysed by 4-hydroxy-2-oxoheptanedioate aldolase: APZ00_02540, APZ00_15430, APZ00_24495.
Succinate semialdehyde <=> Succinate. Succinate semialdehyde + NAD+ + H2O <=> Succinate + NADH + H+ (R00713, EC 1.2.1.16). Catalysed by succinate-semialdehyde dehydrogenase / glutarate-semialdehyde dehydrogenase: gabD, APZ00_22250.
Succinate semialdehyde <=> Succinate. Succinate semialdehyde + NADP+ + H2O <=> Succinate + NADPH + H+ (R00714, EC 1.2.1.16, 1.2.1.79). Catalysed by succinate-semialdehyde dehydrogenase / glutarate-semialdehyde dehydrogenase: gabD, APZ00_22250.
(S)-3-Hydroxybutanoyl-CoA <=> Acetoacetyl-CoA. (S)-3-Hydroxybutanoyl-CoA + NADP+ <=> Acetoacetyl-CoA + NADPH + H+ (R01976, EC 1.1.1.157). Catalysed by 3-hydroxybutyryl-CoA dehydrogenase: APZ00_06750, APZ00_16670.
4-Methylcatechol <=> 3-Methyl-cis,cis-hexadienedioate. 4-Methylcatechol + Oxygen <=> 3-Methyl-cis,cis-hexadienedioate (R05299, EC 1.13.11.1). Catalysed by catechol 1,2-dioxygenase: APZ00_02530, APZ00_12195.
3-Methyl-cis,cis-hexadienedioate <=> 3-Methylmuconolactone (R09229, EC 5.5.1.1). Catalysed by muconate cycloisomerase: APZ00_12205.
L-Glutamate <=> L-Glutamine. 2 L-Glutamate + NADP+ <=> L-Glutamine + 2-Oxoglutarate + NADPH + H+ (R00114, EC 1.4.1.13). Catalysed by glutamate synthase (NADPH) large chain: APZ00_09205; glutamate synthase (NADPH) small chain: gltD.
L-Glutamate <=> 2-Oxoglutarate. L-Glutamate + NAD+ + H2O <=> 2-Oxoglutarate + Ammonia + NADH + H+ (R00243, EC 1.4.1.2). Catalysed by glutamate dehydrogenase: APZ00_07010.
2-Oxoglutarate <=> Succinyl-CoA. 2-Oxoglutarate + CoA + NAD+ <=> Succinyl-CoA + CO2 + NADH + H+ (R08549, EC 1.2.1.105). Catalysed by 2-oxoglutarate dehydrogenase E1 component: sucA (APZ00_05500); dihydrolipoyl dehydrogenase: APZ00_05520, APZ00_18075; 2-oxoglutarate dehydrogenase E2 component (dihydrolipoamide succinyltransferase): APZ00_05505.
4-Aminobutanoate <=> Succinate semialdehyde. 4-Aminobutanoate + 2-Oxoglutarate <=> Succinate semialdehyde + L-Glutamate (R01648, EC 2.6.1.19). Catalysed by 4-aminobutyrate aminotransferase: APZ00_02445.
L-Glutamate <=> L-Glutamyl-tRNA(Glu). tRNA(Glu) + L-Glutamate + ATP <=> L-Glutamyl-tRNA(Glu) + Diphosphate + AMP (R05578, EC 6.1.1.17). Catalysed by glutamyl-tRNA synthetase: APZ00_17690, APZ00_22610.
5-Aminolevulinate <=> Porphobilinogen. 2 5-Aminolevulinate <=> Porphobilinogen + 2 H2O (R00036, EC 4.2.1.24). Catalysed by porphobilinogen synthase: APZ00_22085.
Porphobilinogen <=> Hydroxymethylbilane. 4 Porphobilinogen + H2O <=> Hydroxymethylbilane + 4 Ammonia (R00084, EC 2.5.1.61). Catalysed by hydroxymethylbilane synthase: APZ00_07960.
Hydroxymethylbilane <=> Uroporphyrinogen III. Hydroxymethylbilane <=> Uroporphyrinogen III + H2O (R03165, EC 4.2.1.75). Catalysed by uroporphyrinogen-III synthase: APZ00_07965.
Uroporphyrinogen III <=> Precorrin 2. 2 S-Adenosyl-L-methionine + Uroporphyrinogen III <=> 2 S-Adenosyl-L-homocysteine + Precorrin 2 (R03194, EC 2.1.1.107). Catalysed by uroporphyrin-III C-methyltransferase / precorrin-2 dehydrogenase / sirohydrochlorin ferrochelatase: APZ00_02045, APZ00_12130; uroporphyrin-III C-methyltransferase: APZ00_04170.
Precorrin 2 <=> Sirohydrochlorin. Precorrin 2 + NAD+ <=> Sirohydrochlorin + NADH + H+ (R03947, EC 1.3.1.76). Catalysed by uroporphyrin-III C-methyltransferase / precorrin-2 dehydrogenase / sirohydrochlorin ferrochelatase: APZ00_02045, APZ00_12130.
3-Phospho-D-glycerate <=> 3-Phosphonooxypyruvate. 3-Phospho-D-glycerate + NAD+ <=> 3-Phosphonooxypyruvate + NADH + H+ (R01513, EC 1.1.1.95). Catalysed by D-3-phosphoglycerate dehydrogenase / 2-oxoglutarate reductase: APZ00_03800, APZ00_09610, APZ00_11095, APZ00_14640.
Glycerone phosphate <=> Methylglyoxal. Glycerone phosphate <=> Methylglyoxal + Orthophosphate (R01016, EC 4.2.3.3). Catalysed by methylglyoxal synthase: APZ00_03310.
D-Ribose 5-phosphate <=> 5-Phospho-alpha-D-ribose 1-diphosphate. ATP + D-Ribose 5-phosphate <=> AMP + 5-Phospho-alpha-D-ribose 1-diphosphate (R01049, EC 2.7.6.1). Catalysed by ribose-phosphate pyrophosphokinase: APZ00_13480.
L-Lysine <=> N6-Hydroxy-L-lysine. L-Lysine + Oxygen + NADPH + H+ <=> N6-Hydroxy-L-lysine + NADP+ + H2O (R00448, EC 1.14.13.59). Catalysed by lysine N6-hydroxylase: APZ00_04765.
N6-Hydroxy-L-lysine <=> N6-Acetyl-N6-hydroxy-L-lysine. Acetyl-CoA + N6-Hydroxy-L-lysine <=> CoA + N6-Acetyl-N6-hydroxy-L-lysine (R03168, EC 2.3.1.102). Catalysed by acetyl CoA:N6-hydroxylysine acetyl transferase: APZ00_04755.
N2-Citryl-N6-acetyl-N6-hydroxy-L-lysine <=> Aerobactin. N2-Citryl-N6-acetyl-N6-hydroxy-L-lysine + N6-Acetyl-N6-hydroxy-L-lysine + ATP <=> Aerobactin + AMP + Diphosphate (R10091, EC 6.3.2.39). Catalysed by aerobactin synthase: APZ00_04750.
D-Lysine <=> 6-Amino-2-oxohexanoate. D-Lysine + 2-Oxo acid <=> 6-Amino-2-oxohexanoate + D-Amino acid (R02851, EC 2.6.1.21). Catalysed by D-alanine transaminase: APZ00_18170.
L-Serine <=> O-Acetyl-L-serine. L-Serine + Acetyl-CoA <=> O-Acetyl-L-serine + CoA (R00586, EC 2.3.1.30). Catalysed by serine O-acetyltransferase: APZ00_16300.
Hydrogen sulfide + O-Acetyl-L-serine <=> Acetate + L-Cysteine. O-Acetyl-L-serine + Hydrogen sulfide <=> L-Cysteine + Acetate (R00897, EC 2.5.1.47). Catalysed by cysteine synthase: APZ00_04730, APZ00_20685.
L-Serine <=> 5,10-Methylenetetrahydromethanopterin. L-Serine + 5,6,7,8-Tetrahydromethanopterin <=> 5,10-Methylenetetrahydromethanopterin + Glycine + H2O (R09099, EC 2.1.2.1). Catalysed by glycine hydroxymethyltransferase: APZ00_03870, glyA.
2-Phospho-D-glycerate <=> 3-Phospho-D-glycerate (R01518, EC 5.4.2.11). Catalysed by 2,3-bisphosphoglycerate-dependent phosphoglycerate mutase: APZ00_05005.
alpha-D-Glucose 6-phosphate <=> beta-D-Fructose 6-phosphate (R02740, EC 5.3.1.9). Catalysed by glucose-6-phosphate isomerase: APZ00_14745.
Homogentisate <=> 4-Maleylacetoacetate. Homogentisate + Oxygen <=> 4-Maleylacetoacetate (R02519, EC 1.13.11.5). Catalysed by homogentisate 1,2-dioxygenase: APZ00_24015.
Benzene-1,2,4-triol <=> 2-Maleylacetate. Benzene-1,2,4-triol + Oxygen <=> 2-Maleylacetate (R03891, EC 1.13.11.37). Catalysed by hydroxyquinol 1,2-dioxygenase: APZ00_19360.
Benzene-1,2,4-triol <=> 3-Hydroxy-cis,cis-muconate. Benzene-1,2,4-triol + Oxygen <=> 3-Hydroxy-cis,cis-muconate (R04061, EC 1.13.11.37). Catalysed by hydroxyquinol 1,2-dioxygenase: APZ00_19360.
2,5-Dihydroxybenzoate <=> Maleylpyruvate. 2,5-Dihydroxybenzoate + Oxygen <=> Maleylpyruvate (R02656, EC 1.13.11.4). Catalysed by gentisate 1,2-dioxygenase: APZ00_11160.
3-Fumarylpyruvate <=> Fumarate + Pyruvate. 3-Fumarylpyruvate + H2O <=> Fumarate + Pyruvate (R01085, EC 3.7.1.20). Catalysed by fumarylpyruvate hydrolase: APZ00_13440.
4-Hydroxybenzoate <=> Phenol. 4-Hydroxybenzoate <=> Phenol + CO2 (R01238, EC 4.1.1.61). Catalysed by flavin prenyltransferase: APZ00_11690.
3,4-Dihydroxybenzoate <=> 3-Carboxy-cis,cis-muconate. 3,4-Dihydroxybenzoate + Oxygen <=> 3-Carboxy-cis,cis-muconate (R01631, EC 1.13.11.3). Catalysed by protocatechuate 3,4-dioxygenase, alpha subunit: APZ00_22490; protocatechuate 3,4-dioxygenase, beta subunit: APZ00_22485.
Formate <=> CO2. Formate + NAD+ <=> H+ + CO2 + NADH (R00519, EC 1.17.1.9). Catalysed by formate dehydrogenase major subunit: APZ00_17190; formate dehydrogenase iron-sulfur subunit: APZ00_17195; formate dehydrogenase subunit delta: APZ00_17180; formate dehydrogenase subunit gamma: APZ00_17200.
4-Hydroxybenzoate <=> 3,4-Dihydroxybenzoate. 4-Hydroxybenzoate + Oxygen + NADPH + H+ <=> 3,4-Dihydroxybenzoate + NADP+ + H2O (R01298, EC 1.14.13.2). Catalysed by p-hydroxybenzoate 3-monooxygenase: APZ00_15275.
2,3-Dihydroxybenzoate <=> Catechol. 2,3-Dihydroxybenzoate <=> Catechol + CO2 (R00821, EC 4.1.1.46). Catalysed by 2,3-dihydroxybenzoate decarboxylase: APZ00_16705.
Formaldehyde <=> Formate. Formaldehyde + NAD+ + H2O <=> Formate + NADH + H+ (R00604, EC 1.2.1.46). Catalysed by glutathione-independent formaldehyde dehydrogenase: APZ00_25470.
S-(Hydroxymethyl)glutathione <=> S-Formylglutathione. S-(Hydroxymethyl)glutathione + NAD+ <=> S-Formylglutathione + NADH + H+ (R06983, EC 1.1.1.284). Catalysed by S-(hydroxymethyl)glutathione dehydrogenase / alcohol dehydrogenase: APZ00_16485.
S-Formylglutathione <=> Formate. S-Formylglutathione + H2O <=> Formate + Glutathione (R00527, EC 3.1.2.12). Catalysed by S-formylglutathione hydrolase: APZ00_16490.
3-Hydroxybenzaldehyde <=> 3-Hydroxybenzoate. 3-Hydroxybenzaldehyde + NAD+ + H2O <=> 3-Hydroxybenzoate + NADH + H+ (R07667, EC 1.2.1.28). Catalysed by benzaldehyde dehydrogenase (NAD): APZ00_17785.
4-Hydroxybenzaldehyde <=> 4-Hydroxybenzoate. 4-Hydroxybenzaldehyde + NAD+ + H2O <=> 4-Hydroxybenzoate + NADH + H+ (R01293, EC 1.2.1.28). Catalysed by benzaldehyde dehydrogenase (NAD): APZ00_17785.
D-Gluconic acid <=> 6-Phospho-D-gluconate. ATP + D-Gluconic acid <=> ADP + 6-Phospho-D-gluconate (R01737, EC 2.7.1.12). Catalysed by gluconokinase: APZ00_12355.
D-Gluconic acid <=> 2-Keto-D-gluconic acid. D-Gluconic acid + FAD <=> 2-Keto-D-gluconic acid + FADH2 (R01741, EC 1.1.99.3). Catalysed by gluconate 2-dehydrogenase alpha chain: APZ00_11415; gluconate 2-dehydrogenase gamma chain: APZ00_11420.
2-Dehydro-3-deoxy-D-gluconate <=> (4S)-4,6-Dihydroxy-2,5-dioxohexanoate. 2-Dehydro-3-deoxy-D-gluconate + NAD+ <=> (4S)-4,6-Dihydroxy-2,5-dioxohexanoate + NADH + H+ (R01542, EC 1.1.1.127). Catalysed by 2-dehydro-3-deoxy-D-gluconate 5-dehydrogenase: APZ00_04375.
L-Aspartate 4-semialdehyde <=> (2S,4S)-4-Hydroxy-2,3,4,5-tetrahydrodipicolinate. L-Aspartate 4-semialdehyde + Pyruvate <=> (2S,4S)-4-Hydroxy-2,3,4,5-tetrahydrodipicolinate + H2O (R10147, EC 4.3.3.7). Catalysed by 4-hydroxy-tetrahydrodipicolinate synthase: APZ00_03760, APZ00_10110, APZ00_18660, APZ00_20235, APZ00_22170, APZ00_22245, APZ00_24455.
2-Oxohept-3-enedioate <=> 2,4-Dihydroxyhept-2-enedioate. 2-Oxohept-3-enedioate + H2O <=> 2,4-Dihydroxyhept-2-enedioate (R04132, EC 4.2.1.-). Catalysed by 2-oxo-hept-3-ene-1,7-dioate hydratase: APZ00_02535, APZ00_24500.
3-Hydroxypimeloyl-CoA <=> 3-Oxopimeloyl-CoA. 3-Hydroxypimeloyl-CoA + NAD+ <=> 3-Oxopimeloyl-CoA + NADH + H+ (R05305, EC 1.1.1.35). Catalysed by 3-hydroxyacyl-CoA dehydrogenase / enoyl-CoA hydratase / 3-hydroxybutyryl-CoA epimerase: APZ00_00370; 3-hydroxyacyl-CoA dehydrogenase: APZ00_11825, APZ00_12895.
Xanthine <=> Urate. Xanthine + NAD+ + H2O <=> Urate + NADH + H+ (R02103, EC 1.17.1.4). Catalysed by xanthine dehydrogenase YagR molybdenum-binding subunit: APZ00_24940; xanthine dehydrogenase YagS FAD-binding subunit: APZ00_24945; xanthine dehydrogenase small subunit: APZ00_18825; xanthine dehydrogenase large subunit: APZ00_18820; xanthine dehydrogenase YagT iron-sulfur-binding subunit: APZ00_24950.
5-Hydroxyisourate <=> 5-Hydroxy-2-oxo-4-ureido-2,5-dihydro-1H-imidazole-5-carboxylate. 5-Hydroxyisourate + H2O <=> 5-Hydroxy-2-oxo-4-ureido-2,5-dihydro-1H-imidazole-5-carboxylate (R06601, EC 3.5.2.17). Catalysed by 5-hydroxyisourate hydrolase: APZ00_18830.
(S)-Allantoin <=> Allantoate. (S)-Allantoin + H2O <=> Allantoate (R02425, EC 3.5.2.5). Catalysed by allantoinase: APZ00_15265.
Urea <=> HCO3- + Ammonia. Urea + 2 H2O <=> HCO3- + 2 Ammonia (R13420, EC 3.5.1.5). Catalysed by urease subunit alpha: ureC (APZ00_06680); urease subunit beta: ureB (APZ00_06685); urease subunit gamma: ureA (APZ00_06690).
Ammonia <=> L-Glutamine. ATP + L-Glutamate + Ammonia <=> ADP + Orthophosphate + L-Glutamine (R00253, EC 6.3.1.2). Catalysed by glutamine synthetase: APZ00_01765, APZ00_01775, APZ00_02180, glnA (APZ00_17410).
(S)-Ureidoglycine <=> (S)-Ureidoglycolate. (S)-Ureidoglycine + H2O <=> (S)-Ureidoglycolate + Ammonia (R05554, EC 3.5.3.26). Catalysed by (S)-ureidoglycine aminohydrolase: APZ00_17170.
(S)-Allantoin <=> (R)(-)-Allantoin (R03925, EC 5.1.99.3). Catalysed by allantoin racemase: APZ00_00680.
Acrylic acid <=> Acrylamide. Acrylic acid + Ammonia <=> Acrylamide + H2O (R05551, EC 3.5.1.4). Catalysed by amidase: APZ00_18280, APZ00_19370, APZ00_19520.
3'-Phosphoadenylyl sulfate <=> Adenylyl sulfate. 3'-Phosphoadenylyl sulfate + H2O <=> Adenylyl sulfate + Orthophosphate (R00508, EC 3.1.3.7). Catalysed by 3'(2'), 5'-bisphosphate nucleotidase: APZ00_23680.
O-Succinyl-L-homoserine + Hydrogen sulfide <=> L-Homocysteine + Succinate (R01288, EC 2.5.1.-). Catalysed by O-succinylhomoserine sulfhydrylase: APZ00_00390.
Hydrogen sulfide <=> Polysulfide. n Hydrogen sulfide + n Quinone <=> Polysulfide + n Hydroquinone (R10152, EC 1.8.5.4). Catalysed by sulfide:quinone oxidoreductase: APZ00_25690.
3-Oxoadipate <=> 2-Maleylacetate. 3-Oxoadipate + NAD+ <=> 2-Maleylacetate + NADH + H+ (R02988, EC 1.3.1.32). Catalysed by maleylacetate reductase: APZ00_19355.
3-Oxoadipate <=> 2-Maleylacetate. 3-Oxoadipate + NADP+ <=> 2-Maleylacetate + NADPH + H+ (R02989, EC 1.3.1.32). Catalysed by maleylacetate reductase: APZ00_19355.
3-Oxoadipate <=> 3-Oxoadipyl-CoA. Succinyl-CoA + 3-Oxoadipate <=> Succinate + 3-Oxoadipyl-CoA (R02990, EC 2.8.3.6). Catalysed by 3-oxoadipate CoA-transferase, alpha subunit: APZ00_12175; 3-oxoadipate CoA-transferase, beta subunit: APZ00_12170.
Anthranilate <=> Anthraniloyl-CoA. ATP + Anthranilate + CoA <=> AMP + Diphosphate + Anthraniloyl-CoA (R00982, EC 6.2.1.32). Catalysed by 2-aminobenzoate-CoA ligase: APZ00_22260.
Anthraniloyl-CoA <=> 2-Amino-5-oxocyclohex-1-enecarbonyl-CoA. Anthraniloyl-CoA + Oxygen + 2 NADH + 2 H+ <=> 2-Amino-5-oxocyclohex-1-enecarbonyl-CoA + H2O + 2 NAD+ (R03998, EC 1.14.13.40). Catalysed by anthraniloyl-CoA monooxygenase: APZ00_22290.
Anthraniloyl-CoA <=> 2-Amino-5-oxocyclohex-1-enecarbonyl-CoA. Anthraniloyl-CoA + Oxygen + 2 NADPH + 2 H+ <=> 2-Amino-5-oxocyclohex-1-enecarbonyl-CoA + H2O + 2 NADP+ (R03999, EC 1.14.13.40). Catalysed by anthraniloyl-CoA monooxygenase: APZ00_22290.
Thiosulfate <=> Sulfite. Thiosulfate + Cyanide ion <=> Sulfite + Thiocyanate (R01931, EC 2.8.1.1). Catalysed by thiosulfate/3-mercaptopyruvate sulfurtransferase: APZ00_02105, sseA (APZ00_20700).
D-Glucose 1-phosphate <=> UDP-glucose. UTP + D-Glucose 1-phosphate <=> Diphosphate + UDP-glucose (R00289, EC 2.7.7.9). Catalysed by UTP--glucose-1-phosphate uridylyltransferase: APZ00_18575.
UDP-glucose <=> UDP-glucuronate. UDP-glucose + H2O + 2 NAD+ <=> UDP-glucuronate + 2 NADH + 2 H+ (R00286, EC 1.1.1.22). Catalysed by UDPglucose 6-dehydrogenase: APZ00_23675.
O-Phospho-L-serine <=> L-Serine. O-Phospho-L-serine + H2O <=> L-Serine + Orthophosphate (R00582, EC 3.1.3.3). Catalysed by phosphoserine phosphatase: APZ00_14550.
(R)-Lactate <=> Pyruvate. (R)-Lactate + NAD+ <=> Pyruvate + NADH + H+ (R00704, EC 1.1.1.28). Catalysed by D-lactate dehydrogenase (quinone): APZ00_11900.
Ethanol <=> Acetaldehyde. Ethanol + NAD+ <=> Acetaldehyde + NADH + H+ (R00754, EC 1.1.1.1). Catalysed by S-(hydroxymethyl)glutathione dehydrogenase / alcohol dehydrogenase: APZ00_16485; alcohol dehydrogenase, propanol-preferring: APZ00_19560; alcohol / (R,R)-butanediol / aldehyde dehydrogenase: APZ00_07295.
D-Fructose 1-phosphate <=> Glycerone phosphate. D-Fructose 1-phosphate <=> Glycerone phosphate + D-Glyceraldehyde (R02568, EC 4.1.2.13). Catalysed by fructose-bisphosphate aldolase, class II: APZ00_09465, APZ00_13060.
alpha-D-Glucose <=> beta-D-Glucose (R01602, EC 5.1.3.3). Catalysed by aldose 1-epimerase: APZ00_03410, APZ00_25005.
beta-D-Glucose <=> D-Glucono-1,5-lactone. beta-D-Glucose + NAD+ <=> D-Glucono-1,5-lactone + NADH + H+ (R01520, EC 1.1.1.47). Catalysed by glucose 1-dehydrogenase: APZ00_09400.
D-Glucono-1,5-lactone <=> D-Gluconic acid. D-Glucono-1,5-lactone + H2O <=> D-Gluconic acid (R01519, EC 3.1.1.17). Catalysed by gluconolactonase: APZ00_12335, APZ00_20560.
beta-D-Glucose <=> D-Glucono-1,5-lactone. beta-D-Glucose + NADP+ <=> D-Glucono-1,5-lactone + NADPH + H+ (R01521, EC 1.1.1.47). Catalysed by glucose 1-dehydrogenase: APZ00_09400.
beta-D-Glucose <=> beta-D-Glucose 6-phosphate. ATP + beta-D-Glucose <=> ADP + beta-D-Glucose 6-phosphate (R01600, EC 2.7.1.2). Catalysed by glucokinase: APZ00_03305.
alpha-D-Glucose <=> alpha-D-Glucose 6-phosphate. ATP + alpha-D-Glucose <=> ADP + alpha-D-Glucose 6-phosphate (R01786, EC 2.7.1.2). Catalysed by glucokinase: APZ00_03305.
D-Glucose 1-phosphate <=> alpha-D-Glucose 6-phosphate (R00959, EC 5.4.2.2). Catalysed by phosphomannomutase / phosphoglucomutase: APZ00_03405.
myo-Inositol <=> 2,4,6/3,5-Pentahydroxycyclohexanone. myo-Inositol + NAD+ <=> 2,4,6/3,5-Pentahydroxycyclohexanone + NADH + H+ (R01183, EC 1.1.1.18). Catalysed by myo-inositol 2-dehydrogenase / D-chiro-inositol 1-dehydrogenase: APZ00_09970, APZ00_11515.
2,4,6/3,5-Pentahydroxycyclohexanone <=> 3D-3,5/4-Trihydroxycyclohexane-1,2-dione. 2,4,6/3,5-Pentahydroxycyclohexanone <=> 3D-3,5/4-Trihydroxycyclohexane-1,2-dione + H2O (R02782, EC 4.2.1.44). Catalysed by inosose dehydratase: APZ00_09985.
3D-3,5/4-Trihydroxycyclohexane-1,2-dione <=> 5-Deoxy-D-glucuronate. 3D-3,5/4-Trihydroxycyclohexane-1,2-dione + H2O <=> 5-Deoxy-D-glucuronate (R08603, EC 3.7.1.22). Catalysed by 3D-(3,5/4)-trihydroxycyclohexane-1,2-dione acylhydrolase (decyclizing): APZ00_09980.
5-Deoxy-D-glucuronate <=> 2-Deoxy-5-keto-D-gluconic acid (R08503, EC 5.3.1.30). Catalysed by 5-deoxy-glucuronate isomerase: APZ00_09995.
2-Deoxy-5-keto-D-gluconic acid <=> 2-Deoxy-5-keto-D-gluconic acid 6-phosphate. 2-Deoxy-5-keto-D-gluconic acid + ATP <=> 2-Deoxy-5-keto-D-gluconic acid 6-phosphate + ADP (R05661, EC 2.7.1.92). Catalysed by 5-dehydro-2-deoxygluconokinase: APZ00_09975.
D-Glucuronate <=> D-Fructuronate (R01482, EC 5.3.1.12). Catalysed by glucuronate isomerase: APZ00_04345.
Pyridoxamine <=> Pyridoxal. Pyridoxamine + H2O + Oxygen <=> Pyridoxal + Ammonia + Hydrogen peroxide (R01710, EC 1.4.3.5). Catalysed by pyridoxamine 5'-phosphate oxidase: APZ00_00570.
Pyridoxine <=> Pyridoxal. Pyridoxine + Oxygen <=> Pyridoxal + Hydrogen peroxide (R01711, EC 1.4.3.5). Catalysed by pyridoxamine 5'-phosphate oxidase: APZ00_00570.
L-Homoserine <=> O-Phospho-L-homoserine. ATP + L-Homoserine <=> ADP + O-Phospho-L-homoserine (R01771, EC 2.7.1.39). Catalysed by homoserine kinase type II: APZ00_00945.
O-Phospho-L-homoserine <=> L-Threonine. O-Phospho-L-homoserine + H2O <=> L-Threonine + Orthophosphate (R01466, EC 4.2.3.1). Catalysed by threonine synthase: APZ00_00985.
L-Threonine <=> Glycine. L-Threonine <=> Glycine + Acetaldehyde (R00751, EC 4.1.2.48). Catalysed by threonine aldolase: APZ00_09230.
L-Homoserine <=> L-Aspartate 4-semialdehyde. L-Homoserine + NAD+ <=> L-Aspartate 4-semialdehyde + NADH + H+ (R01773, EC 1.1.1.3). Catalysed by homoserine dehydrogenase: APZ00_16430.
L-Homoserine <=> L-Aspartate 4-semialdehyde. L-Homoserine + NADP+ <=> L-Aspartate 4-semialdehyde + NADPH + H+ (R01775, EC 1.1.1.3). Catalysed by homoserine dehydrogenase: APZ00_16430.
L-Homoserine <=> O-Succinyl-L-homoserine. Succinyl-CoA + L-Homoserine <=> CoA + O-Succinyl-L-homoserine (R01777, EC 2.3.1.46). Catalysed by homoserine O-acetyltransferase/O-succinyltransferase: metX (APZ00_07450).
L-Rhamnose <=> L-Rhamnulose (R02437, EC 5.3.1.14). Catalysed by L-rhamnose isomerase / sugar isomerase: APZ00_12620.
2,4-Diketo-3-deoxy-L-fuconate <=> (S)-Lactate. 2,4-Diketo-3-deoxy-L-fuconate + H2O <=> (S)-Lactate + Pyruvate (R10691, EC 3.7.1.26). Catalysed by 2,4-didehydro-3-deoxy-L-rhamnonate hydrolase: APZ00_17315.
D-Mannonate <=> D-Fructuronate. D-Mannonate + NAD+ <=> D-Fructuronate + NADH + H+ (R02454, EC 1.1.1.57). Catalysed by fructuronate reductase: APZ00_04380.
epsilon-Caprolactone <=> 6-Hydroxyhexanoic acid. epsilon-Caprolactone + H2O <=> 6-Hydroxyhexanoic acid (R03751, EC 3.1.1.17). Catalysed by gluconolactonase: APZ00_12335, APZ00_20560.
N-Succinyl-LL-2,6-diaminoheptanedioate <=> LL-2,6-Diaminoheptanedioate. N-Succinyl-LL-2,6-diaminoheptanedioate + H2O <=> Succinate + LL-2,6-Diaminoheptanedioate (R02734, EC 3.5.1.18). Catalysed by succinyl-diaminopimelate desuccinylase: APZ00_03160.
LL-2,6-Diaminoheptanedioate <=> meso-2,6-Diaminoheptanedioate (R02735, EC 5.1.1.7). Catalysed by diaminopimelate epimerase: APZ00_06965.
meso-2,6-Diaminoheptanedioate <=> L-Lysine. meso-2,6-Diaminoheptanedioate <=> L-Lysine + CO2 (R00451, EC 4.1.1.20). Catalysed by diaminopimelate decarboxylase: APZ00_06785.
L-Fuculose 1-phosphate <=> (S)-Lactaldehyde + Glycerone phosphate. L-Fuculose 1-phosphate <=> Glycerone phosphate + (S)-Lactaldehyde (R02262, EC 4.1.2.17). Catalysed by L-fuculose-phosphate aldolase: APZ00_11230, APZ00_19955.
2-Carboxy-2,5-dihydro-5-oxofuran-2-acetate <=> 3-Carboxy-cis,cis-muconate (R03307, EC 5.5.1.2). Catalysed by 3-carboxy-cis,cis-muconate cycloisomerase: APZ00_22495.
2-Carboxy-2,5-dihydro-5-oxofuran-2-acetate <=> 2-Oxo-2,3-dihydrofuran-5-acetate. 2-Carboxy-2,5-dihydro-5-oxofuran-2-acetate <=> 2-Oxo-2,3-dihydrofuran-5-acetate + CO2 (R03470, EC 4.1.1.44). Catalysed by 4-carboxymuconolactone decarboxylase: APZ00_11810, APZ00_13685, APZ00_22480.
3-Hydroxy-3-(4-methylpent-3-en-1-yl)glutaryl-CoA <=> 7-Methyl-3-oxo-6-octenoyl-CoA. 3-Hydroxy-3-(4-methylpent-3-en-1-yl)glutaryl-CoA <=> 7-Methyl-3-oxo-6-octenoyl-CoA + Acetate (R08090, EC 4.1.3.4). Catalysed by hydroxymethylglutaryl-CoA lyase: APZ00_06430, APZ00_08000.
(2E)-5-Methylhexa-2,4-dienoyl-CoA <=> 3-Hydroxy-5-methylhex-4-enoyl-CoA. (2E)-5-Methylhexa-2,4-dienoyl-CoA + H2O <=> 3-Hydroxy-5-methylhex-4-enoyl-CoA (R08093, EC 4.2.1.17). Catalysed by enoyl-CoA hydratase: APZ00_06240; 3-hydroxyacyl-CoA dehydrogenase / enoyl-CoA hydratase / 3-hydroxybutyryl-CoA epimerase: APZ00_00370.
3-Hydroxy-5-methylhex-4-enoyl-CoA <=> 5-Methyl-3-oxo-4-hexenoyl-CoA. 3-Hydroxy-5-methylhex-4-enoyl-CoA + NAD+ <=> 5-Methyl-3-oxo-4-hexenoyl-CoA + NADH + H+ (R08094, EC 1.1.1.35). Catalysed by 3-hydroxyacyl-CoA dehydrogenase / enoyl-CoA hydratase / 3-hydroxybutyryl-CoA epimerase: APZ00_00370.
2-Chloromaleylacetate <=> 2-Maleylacetate. 2-Chloromaleylacetate + NADH <=> 2-Maleylacetate + NAD+ + Cl- (R05355, EC 1.3.1.32). Catalysed by maleylacetate reductase: APZ00_19355.
O-Phospho-L-serine <=> 3-Phosphonooxypyruvate. O-Phospho-L-serine + 2-Oxoglutarate <=> 3-Phosphonooxypyruvate + L-Glutamate (R04173, EC 2.6.1.52). Catalysed by phosphoserine aminotransferase: APZ00_09605.
2,3,4,5-Tetrahydrodipicolinate <=> (2S,4S)-4-Hydroxy-2,3,4,5-tetrahydrodipicolinate. 2,3,4,5-Tetrahydrodipicolinate + NAD+ + H2O <=> (2S,4S)-4-Hydroxy-2,3,4,5-tetrahydrodipicolinate + NADH + H+ (R04198, EC 1.17.1.8). Catalysed by 4-hydroxy-tetrahydrodipicolinate reductase: APZ00_05010, APZ00_24460.
2,3,4,5-Tetrahydrodipicolinate <=> (2S,4S)-4-Hydroxy-2,3,4,5-tetrahydrodipicolinate. 2,3,4,5-Tetrahydrodipicolinate + NADP+ + H2O <=> (2S,4S)-4-Hydroxy-2,3,4,5-tetrahydrodipicolinate + NADPH + H+ (R04199, EC 1.17.1.8). Catalysed by 4-hydroxy-tetrahydrodipicolinate reductase: APZ00_05010, APZ00_24460.
3-Chloro-cis,cis-muconate <=> Protoanemonin. 3-Chloro-cis,cis-muconate <=> Protoanemonin + Hydrochloric acid + CO2 (R05390, EC 5.5.1.1). Catalysed by muconate cycloisomerase: APZ00_12205.
2-Bromomaleylacetate <=> 2-Maleylacetate. 2-Bromomaleylacetate + NADH + H+ <=> 2-Maleylacetate + NAD+ + Bromide (R07781, EC 1.3.1.32). Catalysed by maleylacetate reductase: APZ00_19355.
2,3,4,5-Tetrahydrodipicolinate <=> N-Succinyl-2-L-amino-6-oxoheptanedioate. Succinyl-CoA + 2,3,4,5-Tetrahydrodipicolinate + H2O <=> CoA + N-Succinyl-2-L-amino-6-oxoheptanedioate (R04365, EC 2.3.1.117). Catalysed by 2,3,4,5-tetrahydropyridine-2,6-dicarboxylate N-succinyltransferase: APZ00_03145.
N-Succinyl-LL-2,6-diaminoheptanedioate <=> N-Succinyl-2-L-amino-6-oxoheptanedioate. N-Succinyl-LL-2,6-diaminoheptanedioate + 2-Oxoglutarate <=> N-Succinyl-2-L-amino-6-oxoheptanedioate + L-Glutamate (R04475, EC 2.6.1.17). Catalysed by acetylornithine/N-succinyldiaminopimelate aminotransferase: APZ00_00495; N-succinyldiaminopimelate aminotransferase: APZ00_23860.
(1E,3E)-4-Hydroxybuta-1,3-diene-1,2,4-tricarboxylate <=> (1E)-4-Oxobut-1-ene-1,2,4-tricarboxylate. (1E)-4-Oxobut-1-ene-1,2,4-tricarboxylate <=> (1E,3E)-4-Hydroxybuta-1,3-diene-1,2,4-tricarboxylate (R07839, EC 5.3.2.8). Catalysed by 4-oxalomesaconate tautomerase: APZ00_03795.
Chloroacetaldehyde <=> Chloroacetic acid. Chloroacetaldehyde + NAD+ + H2O <=> Chloroacetic acid + NADH + H+ (R05286, EC 1.2.1.3). Catalysed by aldehyde dehydrogenase (NAD+): APZ00_02060, APZ00_23545.
Chloroacetic acid <=> Glycolate. Chloroacetic acid + H2O <=> Glycolate + Hydrochloric acid (R05287, EC 3.8.1.2, 3.8.1.3). Catalysed by 2-haloacid dehalogenase: APZ00_12450, APZ00_22815, APZ00_23520; haloacetate dehalogenase: APZ00_01190.
4-Methylmuconolactone <=> 3-Methyl-cis,cis-hexadienedioate (R05300, EC 5.5.1.1). Catalysed by muconate cycloisomerase: APZ00_12205.
trans-3-Chloro-2-propene-1-ol <=> trans-3-Chloroallyl aldehyde. trans-3-Chloro-2-propene-1-ol + NAD+ <=> trans-3-Chloroallyl aldehyde + NADH + H+ (R05233, EC 1.1.1.1). Catalysed by S-(hydroxymethyl)glutathione dehydrogenase / alcohol dehydrogenase: APZ00_16485; alcohol dehydrogenase, propanol-preferring: APZ00_19560.
trans-3-Chloroallyl aldehyde <=> trans-3-Chloroacrylic acid. trans-3-Chloroallyl aldehyde + H2O <=> trans-3-Chloroacrylic acid + 2 H+ (R05237, EC 1.2.1.3). Catalysed by aldehyde dehydrogenase (NAD+): APZ00_02060, APZ00_23545.
cis-3-Chloro-2-propene-1-ol <=> cis-3-Chloroallyl aldehyde. cis-3-Chloro-2-propene-1-ol + NAD+ <=> cis-3-Chloroallyl aldehyde + NADH + H+ (R05234, EC 1.1.1.1). Catalysed by S-(hydroxymethyl)glutathione dehydrogenase / alcohol dehydrogenase: APZ00_16485; alcohol dehydrogenase, propanol-preferring: APZ00_19560.
cis-3-Chloroallyl aldehyde <=> cis-3-Chloroacrylic acid. cis-3-Chloroallyl aldehyde + H2O <=> cis-3-Chloroacrylic acid + 2 H+ (R05238, EC 1.2.1.3). Catalysed by aldehyde dehydrogenase (NAD+): APZ00_02060, APZ00_23545.
3-(3-Hydroxyphenyl)propanoic acid <=> 3-(2,3-Dihydroxyphenyl)propanoate. 3-(3-Hydroxyphenyl)propanoic acid + Oxygen + NADH + H+ <=> 3-(2,3-Dihydroxyphenyl)propanoate + H2O + NAD+ (R06786, EC 1.14.13.127). Catalysed by 3-(3-hydroxy-phenyl)propionate hydroxylase: APZ00_24030.
Phenylpropanoate <=> cis-3-(Carboxy-ethyl)-3,5-cyclo-hexadiene-1,2-diol. Phenylpropanoate + Oxygen + NADH + H+ <=> cis-3-(Carboxy-ethyl)-3,5-cyclo-hexadiene-1,2-diol + NAD+ (R06782, EC 1.14.12.19). Catalysed by 3-phenylpropionate/trans-cinnamate dioxygenase ferredoxin reductase component: APZ00_08250, APZ00_12865, APZ00_24840.
4-Chlorocatechol <=> 3-Chloro-cis,cis-muconate. 4-Chlorocatechol + Oxygen <=> 3-Chloro-cis,cis-muconate (R04258, EC 1.13.11.1). Catalysed by catechol 1,2-dioxygenase: APZ00_02530, APZ00_12195.
Urea-1-carboxylate <=> CO2. Urea-1-carboxylate + H2O <=> 2 CO2 + 2 Ammonia (R00005, EC 3.5.1.54). Catalysed by allophanate hydrolase: APZ00_23760.
D-Mannonate <=> 2-Dehydro-3-deoxy-D-gluconate. D-Mannonate <=> 2-Dehydro-3-deoxy-D-gluconate + H2O (R05606, EC 4.2.1.8). Catalysed by mannonate dehydratase: APZ00_12810, APZ00_24170, APZ00_25010.
Ferulate <=> Feruloyl-CoA. Ferulate + CoA + ATP <=> Feruloyl-CoA + Products of ATP breakdown (R05744, EC 6.2.1.34). Catalysed by trans-feruloyl-CoA synthase: APZ00_05260.
2,5-Dichloro-4-oxohex-2-enedioate <=> 2-Chloro-3-oxoadipate. 2,5-Dichloro-4-oxohex-2-enedioate + 2 NADH + 2 H+ <=> 2-Chloro-3-oxoadipate + Hydrochloric acid + 2 NAD+ (R06848, EC 1.3.1.32). Catalysed by maleylacetate reductase: APZ00_19355.
1-Hydroxymethylnaphthalene <=> 1-Naphthaldehyde. 1-Hydroxymethylnaphthalene + NAD+ <=> 1-Naphthaldehyde + NADH + H+ (R06917, EC 1.1.1.1). Catalysed by S-(hydroxymethyl)glutathione dehydrogenase / alcohol dehydrogenase: APZ00_16485; alcohol dehydrogenase, propanol-preferring: APZ00_19560.
(2-Naphthyl)methanol <=> 2-Naphthaldehyde. (2-Naphthyl)methanol + NAD+ <=> 2-Naphthaldehyde + NADH + H+ (R06927, EC 1.1.1.1). Catalysed by S-(hydroxymethyl)glutathione dehydrogenase / alcohol dehydrogenase: APZ00_16485; alcohol dehydrogenase, propanol-preferring: APZ00_19560.
2-Phenylacetamide <=> Phenylacetic acid. 2-Phenylacetamide + H2O <=> Phenylacetic acid + Ammonia (R02540, EC 3.5.1.4). Catalysed by amidase: APZ00_18280, APZ00_19370, APZ00_19520.
Phenylacetonitrile <=> Phenylacetic acid. Phenylacetonitrile + 2 H2O <=> Phenylacetic acid + Ammonia (R07855, EC 3.5.5.1). Catalysed by nitrilase: APZ00_15505.
3-Hydroxy-5-oxohexanoate <=> 3-Hydroxy-5-oxohexanoyl-CoA. 3-Hydroxy-5-oxohexanoate + Acetyl-CoA <=> 3-Hydroxy-5-oxohexanoyl-CoA + Acetate (R07832, EC 2.8.3.8). Catalysed by acetate CoA/acetoacetate CoA-transferase alpha subunit: APZ00_16650; acetate CoA/acetoacetate CoA-transferase beta subunit: APZ00_16655.
Benzonitrile <=> Benzoate. Benzonitrile + 2 H2O <=> Benzoate + Ammonia (R05591, EC 3.5.5.1). Catalysed by nitrilase: APZ00_15505.
Benzamide <=> Benzoate. Benzamide + H2O <=> Benzoate + Ammonia (R05590, EC 3.5.1.4). Catalysed by amidase: APZ00_18280, APZ00_19370, APZ00_19520.
Trinitrotoluene <=> 4-Hydroxylamino-2,6-dinitrotoluene. Trinitrotoluene + 2 NADPH + 2 H+ <=> 4-Hydroxylamino-2,6-dinitrotoluene + 2 NADP+ + H2O (R08014, EC 1.-.-.-). Catalysed by N-ethylmaleimide reductase: APZ00_22355.
2,4-Diamino-6-nitrotoluene <=> 2,4-Diamino-6-hydroxylaminotoluene (R08034, EC 1.12.99.6). Catalysed by hydrogenase large subunit: APZ00_13115; hydrogenase small subunit: APZ00_13110; uptake hydrogenase small subunit: APZ00_13095; uptake hydrogenase large subunit: APZ00_13100.
Trinitrotoluene <=> 4-Hydroxylamino-2,6-dinitrotoluene. Trinitrotoluene + 2 NADH + 2 H+ <=> 4-Hydroxylamino-2,6-dinitrotoluene + 2 NAD+ + H2O (R08017, EC 1.-.-.-). Catalysed by N-ethylmaleimide reductase: APZ00_22355.
Trinitrotoluene <=> 2-Hydroxylamino-4,6-dinitrotoluene. Trinitrotoluene + 2 NADH + 2 H+ <=> 2-Hydroxylamino-4,6-dinitrotoluene + 2 NAD+ + H2O (R08042, EC 1.-.-.-). Catalysed by N-ethylmaleimide reductase: APZ00_22355.
3-Fluorocatechol <=> 2-Fluoro-cis,cis-muconate. 3-Fluorocatechol + Oxygen <=> 2-Fluoro-cis,cis-muconate (R08114, EC 1.13.11.1). Catalysed by catechol 1,2-dioxygenase: APZ00_02530, APZ00_12195.
4-Fluorocatechol <=> 3-Fluoro-cis,cis-muconate. 4-Fluorocatechol + Oxygen <=> 3-Fluoro-cis,cis-muconate (R08115, EC 1.13.11.1). Catalysed by catechol 1,2-dioxygenase: APZ00_02530, APZ00_12195.
3-Fluoro-cis,cis-muconate <=> 4-Fluoromuconolactone (R08116, EC 5.5.1.1). Catalysed by muconate cycloisomerase: APZ00_12205.
L-Fucono-1,5-lactone <=> L-Fuconate. L-Fucono-1,5-lactone + H2O <=> L-Fuconate (R10689, EC 3.1.1.120). Catalysed by L-fucono-1,5-lactonase: APZ00_17295.
L-Fuconate <=> 2-Dehydro-3-deoxy-L-fuconate. L-Fuconate <=> 2-Dehydro-3-deoxy-L-fuconate + H2O (R03688, EC 4.2.1.68). Catalysed by L-fuconate dehydratase: APZ00_17320.
2-Dehydro-3-deoxy-L-fuconate <=> 2,4-Diketo-3-deoxy-L-fuconate. 2-Dehydro-3-deoxy-L-fuconate + NAD+ <=> 2,4-Diketo-3-deoxy-L-fuconate + NADH + H+ (R10690, EC 1.1.1.434). Catalysed by 2-dehydro-3-deoxy-L-fuconate 4-dehydrogenase: APZ00_17290.
Tetrachlorocatechol <=> Tetrachloro-cis,cis-muconate. Tetrachlorocatechol + Oxygen <=> Tetrachloro-cis,cis-muconate (R09134, EC 1.13.11.1). Catalysed by catechol 1,2-dioxygenase: APZ00_02530, APZ00_12195.
2,3,5-Trichloromaleylacetate <=> 2,4-Dichloro-3-oxoadipate. 2,3,5-Trichloromaleylacetate + 2 NADH + 2 H+ <=> 2,4-Dichloro-3-oxoadipate + 2 NAD+ + Hydrochloric acid (R09137, EC 1.3.1.32). Catalysed by maleylacetate reductase: APZ00_19355.
2,3,5-Trichloromaleylacetate <=> 2,4-Dichloro-3-oxoadipate. 2,3,5-Trichloromaleylacetate + 2 NADPH + 2 H+ <=> 2,4-Dichloro-3-oxoadipate + 2 NADP+ + Hydrochloric acid (R09138, EC 1.3.1.32). Catalysed by maleylacetate reductase: APZ00_19355.
2-Chloro-5-methylmaleylacetate <=> 5-Methylmaleylacetate. 2-Chloro-5-methylmaleylacetate + NADH + H+ <=> 5-Methylmaleylacetate + NAD+ + Hydrochloric acid (R09223, EC 1.3.1.32). Catalysed by maleylacetate reductase: APZ00_19355.
5-Methylmaleylacetate <=> 2-Methyl-3-oxoadipate. 5-Methylmaleylacetate + NADH + H+ <=> 2-Methyl-3-oxoadipate + NAD+ (R09224, EC 1.3.1.32). Catalysed by maleylacetate reductase: APZ00_19355.
1D-chiro-Inositol <=> 1-Keto-D-chiro-inositol. 1D-chiro-Inositol + NAD+ <=> 1-Keto-D-chiro-inositol + NADH + H+ (R09951, EC 1.1.1.369). Catalysed by myo-inositol 2-dehydrogenase / D-chiro-inositol 1-dehydrogenase: APZ00_09970, APZ00_11515.
Methanesulfonic acid <=> Sulfite. Methanesulfonic acid + Reduced FMN + Oxygen <=> FMN + Sulfite + H2O + Formaldehyde (R10206, EC 1.14.14.34, 1.14.14.5). Catalysed by FMN reductase: APZ00_16160; alkanesulfonate monooxygenase: APZ00_16150.
Oxamate <=> Ammonia + Oxalate. Oxamate + H2O <=> Oxalate + Ammonia (R11617, EC 3.5.1.126). Catalysed by oxamate amidohydrolase: APZ00_09040.
beta-L-Fucopyranose <=> L-Fucono-1,5-lactone. beta-L-Fucopyranose + NADP+ <=> L-Fucono-1,5-lactone + NADPH + H+ (R13105, EC 1.1.1.435). Catalysed by L-fucose dehydrogenase: APZ00_17325.
Guanidine <=> Carboxyguanidine. ATP + Guanidine + HCO3- <=> ADP + Orthophosphate + Carboxyguanidine (R13626, EC 6.3.4.26). Catalysed by urea/guanidine carboxylase: APZ00_23765.
Carboxyguanidine <=> Urea-1-carboxylate. Carboxyguanidine + H2O <=> Urea-1-carboxylate + Ammonia (R13628, EC 3.5.1.140). Catalysed by carboxyguanidine deiminase: APZ00_23775; carboxyguanidine deiminase: APZ00_23770.

Other genes on the map:
APZ00_04370: 5-keto-4-deoxyuronate isomerase [K01815; EC 5.3.1.17]
APZ00_25370: 5-keto-4-deoxyuronate isomerase [K01815; EC 5.3.1.17]
APZ00_17280: ribose ABC transporter [K02431; EC 5.1.3.29]
APZ00_07260: (2Fe-2S)-binding protein [K04755]
APZ00_12860: (2Fe-2S)-binding protein [K04755]
APZ00_14900: 2Fe-2S ferredoxin [K04755]
APZ00_24835: (2Fe-2S)-binding protein [K04755]
